One subsystem of Genome-scale model of Yarrowia lipolytica W29 (yhong075-sketch/iyali26_gem), a genome-scale metabolic model of Yarrowia lipolytica: 5 reactions and 3 genes.

reaction | equation | compartment | EC | gene rule | PMID
hydroxymethylglutaryl CoA synthase | H2O + acetyl-CoA + acetoacetyl-CoA → CoA + 3-hydroxy-3-methylglutaryl-CoA | cytoplasm | 2.3.3.10 | YALI1_F38116g | -
(R)-3-Hydroxybutanoate:NAD+ oxidoreductase | NAD + (R)-3-Hydroxybutanoate ⇌ NADH + acetoacetate | cytoplasm | 1.1.1.30 | - | -
hydroxymethylglutaryl CoA synthase | H2O + acetyl-CoA + acetoacetyl-CoA → CoA + 3-hydroxy-3-methylglutaryl-CoA | mitochondria | 2.3.3.10 | YALI1_F38116g | -
hydroxymethylglutaryl-CoA lyase | 3-hydroxy-3-methylglutaryl-CoA → acetyl-CoA + acetoacetate + H+_p+1 | mitochondria | 4.1.3.4 | YALI1_B29483g | -
succinyl-CoA:acetoacetate CoA-transferase | succinyl-CoA + acetoacetate + H+_p+1 ⇌ acetoacetyl-CoA + succinate | mitochondria | 2.8.3.5 | YALI1_F34029g | -

Genes: YALI1_F38116g, YALI1_F34029g, YALI1_B29483g

Subsystem: Synthesis and degradation of ketone bodies